Citric Acid Cycle in Nitrosomonas europaea
Subsystem of iGC535_Toluene (abzuniga22/gem3), a genome-scale metabolic model of Nitrosomonas europaea. It holds 4 reactions and 11 genes.

1. Isocitrate dehydrogenase (NADP), EC 1.1.1.42
   Isocitrate + NADP+ <-> 2-Oxoglutarate + CO2 + NADPH  (cytosol)
   Genes: ALW85_RS09005
   Note: Reaction included by getModelFromHomology

2. 2-Oxogluterate dehydrogenase, EC 1.2.1.52, 1.2.4.2, 1.8.1.4
   2-Oxoglutarate + CoA + NAD+ -> CO2 + NADH + Succinyl-CoA  (cytosol)
   Genes: ((ALW85_RS12380) or (ALW85_RS04040) or (ALW85_RS11260) or (ALW85_RS12095)) or ((ALW85_RS12375) and (ALW85_RS12380))
   Note: Reaction included by getModelFromHomology

3. Succinyl-CoA synthetase (ADP-forming), EC 6.2.1.5
   ATP + CoA + Succinate <-> ADP + Phosphate + Succinyl-CoA  (cytosol)
   Genes: (ALW85_RS00270) and (ALW85_RS00275)
   Note: Reaction included by getModelFromHomology

4. Fumarate reductase
   Fumarate + Menaquinol 8 -> Menaquinone 8 + Succinate  (cytosol)
   Genes: ALW85_RS05450 and ALW85_RS05455 and ALW85_RS12360

Genes: ALW85_RS12380, ALW85_RS04040, ALW85_RS11260, ALW85_RS12095, ALW85_RS12375, ALW85_RS09005, ALW85_RS00270, ALW85_RS00275, ALW85_RS05450, ALW85_RS05455, ALW85_RS12360